A KEGG organism pathway
Organism: Brucella abortus bv. 1 9-941 (Prokaryotes > Bacteria > Alphaproteobacteria > Brucella)
Projected from a reference pathway through KEGG orthologs, so not all of it need apply to this organism.

Reaction sequence 1:
Step 1: L-Aspartate => 4-Phospho-L-aspartate. ATP + L-Aspartate <=> ADP + 4-Phospho-L-aspartate (R00480, EC 2.7.2.4). Catalysed by aspartate kinase: BruAb1_1850.
Step 2: 4-Phospho-L-aspartate => L-Aspartate 4-semialdehyde. L-Aspartate 4-semialdehyde + Orthophosphate + NADP+ <=> 4-Phospho-L-aspartate + NADPH + H+ (R02291, EC 1.2.1.11). Catalysed by aspartate-semialdehyde dehydrogenase: asd (BruAb2_0345).
Step 3: L-Aspartate 4-semialdehyde <=> L-Homoserine. L-Homoserine + NAD+ <=> L-Aspartate 4-semialdehyde + NADH + H+ (R01773, EC 1.1.1.3). Catalysed by homoserine dehydrogenase: hom (BruAb1_1275). Alternatively: L-Homoserine + NADP+ <=> L-Aspartate 4-semialdehyde + NADPH + H+ (R01775, EC 1.1.1.3). Catalysed by homoserine dehydrogenase: hom.
Step 4: L-Homoserine => O-Phospho-L-homoserine. ATP + L-Homoserine <=> ADP + O-Phospho-L-homoserine (R01771, EC 2.7.1.39). Catalysed by homoserine kinase type II: thrB (BruAb1_0498).
Step 5: O-Phospho-L-homoserine => L-Threonine. O-Phospho-L-homoserine + H2O <=> L-Threonine + Orthophosphate (R01466, EC 4.2.3.1). Catalysed by threonine synthase: thrC (BruAb1_0506).

Reaction sequence 2:
Step 1: 3-Phospho-D-glycerate <=> 3-Phosphonooxypyruvate. 3-Phospho-D-glycerate + NAD+ <=> 3-Phosphonooxypyruvate + NADH + H+ (R01513, EC 1.1.1.95). Catalysed by D-3-phosphoglycerate dehydrogenase / 2-oxoglutarate reductase: serA-1 (BruAb1_1670), serA-2 (BruAb2_0769).
Step 2: 3-Phosphonooxypyruvate <=> O-Phospho-L-serine. O-Phospho-L-serine + 2-Oxoglutarate <=> 3-Phosphonooxypyruvate + L-Glutamate (R04173, EC 2.6.1.52). Catalysed by phosphoserine aminotransferase: serC (BruAb1_1672).
Step 3: O-Phospho-L-serine => L-Serine. O-Phospho-L-serine + H2O <=> L-Serine + Orthophosphate (R00582, EC 3.1.3.3). Catalysed by phosphoserine phosphatase: serB (BruAb1_1387).

Reaction sequence 3:
Step 1: Glycine + Lipoylprotein <=> [Protein]-S8-aminomethyldihydrolipoyllysine + CO2 (R03425, EC 1.4.4.2). Catalysed by glycine cleavage system P protein (glycine dehydrogenase): gcvP (BruAb2_0506).
Step 2: [Protein]-S8-aminomethyldihydrolipoyllysine + Tetrahydrofolate <=> Dihydrolipoylprotein + 5,10-Methylenetetrahydrofolate + Ammonia (R04125, EC 2.1.2.10). Catalysed by glycine cleavage system T protein (aminomethyltransferase): gcvT (BruAb2_0504).
Step 3: Dihydrolipoylprotein => Lipoylprotein. Dihydrolipoylprotein + NAD+ <=> Lipoylprotein + NADH + H+ (R03815, EC 1.8.1.4). Catalysed by dihydrolipoyl dehydrogenase: lpdA-1 (BruAb1_1132), lpdA-2 (BruAb1_1894), lpdA-3 (BruAb2_0697).
Step 4: From the substrate of step 2: Glycine + Tetrahydrofolate => Ammonia + 5,10-Methylenetetrahydrofolate. Glycine + Tetrahydrofolate + NAD+ <=> 5,10-Methylenetetrahydrofolate + Ammonia + CO2 + NADH + H+ (R01221, EC 1.4.1.27). Catalysed by glycine cleavage system P protein (glycine dehydrogenase): gcvP; dihydrolipoyl dehydrogenase: lpdA-1, lpdA-2, lpdA-3; glycine cleavage system T protein (aminomethyltransferase): gcvT; glycine cleavage system H protein: gcvH (BruAb2_0505).

Reaction sequence 4 (genes listed for only part of it):
Step 1: Betaine => N,N-Dimethylglycine. Betaine + NADH + H+ + Oxygen <=> N,N-Dimethylglycine + NAD+ + Formaldehyde + H2O (R13016, EC 1.14.13.251). Catalysed by glycine betaine monooxygenase A: BruAb1_1456; glycine betaine monooxygenase B: BruAb1_1457.
Step 2: N,N-Dimethylglycine => Sarcosine. Reaction R01564 or R01565 or R13028. No gene is listed for this step.
Step 3: Sarcosine => Glycine. Sarcosine + H2O + Oxygen <=> Glycine + Formaldehyde + Hydrogen peroxide (R00610, EC 1.5.3.1). Catalysed by sarcosine oxidase, subunit delta: soxD (BruAb1_0225); sarcosine oxidase, subunit gamma: soxG (BruAb1_0227). Alternatively: Sarcosine + Tetrahydrofolate + Oxygen <=> Glycine + 5,10-Methylenetetrahydrofolate + Hydrogen peroxide (R12967, EC 1.5.3.24). Catalysed by sarcosine oxidase, subunit delta: soxD; sarcosine oxidase, subunit gamma: soxG.
Step 4: Glycine <=> L-Serine. 5,10-Methylenetetrahydrofolate + Glycine + H2O <=> Tetrahydrofolate + L-Serine (R00945, EC 2.1.2.1). Catalysed by glycine hydroxymethyltransferase: glyA (BruAb1_0781).
Step 5: L-Serine => Pyruvate. L-Serine <=> Pyruvate + Ammonia (R00220, EC 4.3.1.19). Catalysed by threonine dehydratase: BruAb1_1056.

Further reactions:
Betaine aldehyde => Betaine. Betaine aldehyde + NAD+ + H2O <=> Betaine + NADH + 2 H+ (R02565, EC 1.2.1.8). Catalysed by betaine-aldehyde dehydrogenase: betB (BruAb1_0574).
Betaine aldehyde => Betaine. Betaine aldehyde + NADP+ + H2O <=> Betaine + NADPH + 2 H+ (R02566, EC 1.2.1.8). Catalysed by betaine-aldehyde dehydrogenase: betB.
L-Threonine <=> Glycine. L-Threonine <=> Glycine + Acetaldehyde (R00751, EC 4.1.2.48). Catalysed by threonine aldolase: BruAb2_0052.
Glycine => 5-Aminolevulinate. Succinyl-CoA + Glycine <=> 5-Aminolevulinate + CoA + CO2 (R00830, EC 2.3.1.37). Catalysed by 5-aminolevulinate synthase: hemA (BruAb1_0345).
Glycine <=> L-Allothreonine. L-Allothreonine <=> Glycine + Acetaldehyde (R06171, EC 4.1.2.48). Catalysed by threonine aldolase: BruAb2_0052.
L-Threonine => 2-Oxobutanoate. L-Threonine <=> 2-Oxobutanoate + Ammonia (R00996, EC 4.3.1.19). Catalysed by threonine dehydratase: BruAb1_1056.
L-Serine => Phosphatidylserine. CDP-diacylglycerol + L-Serine <=> CMP + Phosphatidylserine (R01800, EC 2.7.8.8). Catalysed by CDP-diacylglycerol---serine O-phosphatidyltransferase: pssA (BruAb1_0466).
L-Serine => L-Tryptophan. L-Serine + Indoleglycerol phosphate <=> L-Tryptophan + D-Glyceraldehyde 3-phosphate + H2O (R02722, EC 4.2.1.20). Catalysed by tryptophan synthase alpha chain: trpA (BruAb1_2083); tryptophan synthase beta chain: trpB (BruAb1_2085).
D-Glycerate <=> Hydroxypyruvate. D-Glycerate + NAD+ <=> Hydroxypyruvate + NADH + H+ (R01388, EC 1.1.1.81). Catalysed by glyoxylate/hydroxypyruvate reductase: BruAb1_0005.
D-Glycerate <=> Hydroxypyruvate. D-Glycerate + NADP+ <=> Hydroxypyruvate + NADPH + H+ (R01392, EC 1.1.1.79, 1.1.1.81). Catalysed by glyoxylate/hydroxypyruvate reductase: BruAb1_0005.
D-Glycerate => 2-Phospho-D-glycerate. D-Glycerate + ATP <=> 2-Phospho-D-glycerate + ADP (R08572, EC 2.7.1.165). Catalysed by glycerate 2-kinase: BruAb1_0381.
2-Phospho-D-glycerate <=> 3-Phospho-D-glycerate (R01518, EC 5.4.2.11). Catalysed by 2,3-bisphosphoglycerate-dependent phosphoglycerate mutase: gpm (BruAb2_0992).

Compounds on the reference map, across all species:
CO2; Ammonia; Pyruvate; Glycine; Glyoxylate; L-Aspartate; L-Serine; L-Tryptophan; L-Cysteine; Tetrahydrofolate; 2-Oxobutanoate; Choline; 5,10-Methylenetetrahydrofolate; Hydroxypyruvate; L-Threonine; 3-Phospho-D-glycerate; Sarcosine; D-Glycerate; L-Homoserine; Creatine; 5-Aminolevulinate; L-Aspartate 4-semialdehyde; Methylglyoxal; Betaine aldehyde; Guanidinoacetate; 2-Phospho-D-glycerate; Betaine; D-Serine; 1,3-Diaminopropane; O-Phospho-L-serine; N,N-Dimethylglycine; O-Phospho-L-homoserine; [Protein]-S8-aminomethyldihydrolipoyllysine; Aminoacetone; Lipoylprotein; L-Cystathionine; Phosphatidylserine; Dihydrolipoylprotein; 4-Phospho-L-aspartate; (R)-1-Aminopropan-2-ol; 3-Phosphonooxypyruvate; L-2,4-Diaminobutanoate; L-2-Amino-3-oxobutanoic acid; L-Allothreonine; Ectoine; N(gamma)-Acetyldiaminobutyrate; 5-Hydroxyectoine; N(alpha)-Acetyl-L-2,4-diaminobutyrate

The pathway described above: Glycine, serine and threonine metabolism - Brucella abortus bv. 1 9-941
KEGG pathway bmb00260
Class: Metabolism > Amino acid metabolism

Serine is derived from 3-phospho-D-glycerate, an intermediate of glycolysis, and glycine is derived from serine. Threonine is an essential amino acid, which animals cannot synthesize. In bacteria and plants, threonine is derived from aspartate.

Modules complete in this genome:
Serine biosynthesis, glycerate-3P => serine (M00020)
Threonine biosynthesis, aspartate => homoserine => threonine (M00018)
Glycine cleavage system (M00621)

Related pathways:
Glycolysis / Gluconeogenesis; Citrate cycle (TCA cycle); Purine metabolism; Alanine, aspartate and glutamate metabolism; Cysteine and methionine metabolism; Valine, leucine and isoleucine biosynthesis; Lysine biosynthesis; Arginine and proline metabolism; Cyanoamino acid metabolism; D-Amino acid metabolism; Glycerophospholipid metabolism; Pyruvate metabolism; Glyoxylate and dicarboxylate metabolism; Propanoate metabolism; Methane metabolism; Porphyrin metabolism; Sulfur metabolism
